Generated by homology with MetaCyc database (JunGeng/Microbiota-D3): superpathway of fermentation (Chlamydomonas reinhardtii)
Organism: Eshraghiella crossota DSM 2876
4 reactions and 4 genes.

reaction | equation | compartment | EC | gene rule | PMID
acetate kinase | acetate + ATP <=> acetyl phosphate + ADP | system | 2.7.2.1 | NQ527_RS06955 [WP_005600610.1] | -
phosphate acetyltransferase;phosphotransacetylase | acetyl-CoA + phosphate <=> acetyl phosphate + CoA | system | 2.3.1.8 | pta [WP_005600613.1] | -
pyruvate formate-lyase;pyruvate formate lyase | acetyl-CoA + formate <=> CoA + pyruvate | system | 2.3.1.54 | pflB [WP_040332058.1] | -
D-lactate dehydrogenase | NADH + H+ + pyruvate => (R)-lactate + NAD+ | system | 1.1.1.28 | NQ527_RS11740 [WP_005601529.1] | -

Genes: NQ527_RS11740, NQ527_RS06955, pflB, pta